Nucleotide Salvage Pathway in an organism or community that the file does not name
Subsystem of SRR9275434.asm1 (Gibbons-Lab/2021_microbiome_course_data), a genome-scale metabolic model of an organism or community that the file does not name. It holds 125 reactions and 61 genes.
The model file names no subsystems; reactions are grouped by the subsystem or pathway that their identifiers have in BiGG, VMH, KEGG or MetaCyc, so a group may be only a fragment of its pathway.

- 2',3'-Cyclic UMP + H2O -> 3 UMP + H+ in the periplasm. 2',3'-cyclic-nucleotide phosphodiesterase (UMP) (periplasm) (EC 3.1.4.16), encoded by k141_62_13.
- 3 UMP + H2O -> Phosphate + Uridine in the periplasm. 3'-nucleotidase (UMP) (periplasm) (EC 3.1.3.6), encoded by k141_62_13.
- 2',3'-Cyclic CMP + H2O -> 3 CMP + H+ in the periplasm. 2',3'-cyclic-nucleotide phosphodiesterase (CMP) (periplasm) (EC 3.1.4.16), encoded by k141_62_13.
- 3 CMP + H2O -> Cytidine + Phosphate in the periplasm. 3'-nucleotidase (CMP) (periplasm) (EC 3.1.3.6), encoded by k141_62_13.
- 2',3'-Cyclic AMP + H2O -> 3 AMP + H+ in the periplasm. 2',3'-cyclic-nucleotide phosphodiesterase (AMP) (periplasm) (EC 3.1.4.16), encoded by k141_62_13.
- 3 AMP + H2O -> Adenosine + Phosphate in the periplasm. 3'-nucleotidase (AMP) (periplasm) (EC 3.1.3.6), encoded by k141_62_13.
- 2',3'-Cyclic GMP + H2O -> Guanosine 3 phosphate + H+ in the periplasm. 2',3'-cyclic-nucleotide phosphodiesterase (GMP) (periplasm) (EC 3.1.4.16), encoded by k141_62_13.
- Guanosine 3 phosphate + H2O -> Guanosine + Phosphate in the periplasm. 3'-nucleotidase (GMP) (periplasm) (EC 3.1.3.6), encoded by k141_62_13.
- AMP + ATP <-> 2 ADP in the cytosol. Adenylate kinase (EC 2.7.4.3), encoded by k141_125_67.
- AMP + GTP <-> ADP + GDP in the cytosol. Adentylate kinase (GTP) (EC 2.7.4.10, 2.7.4.4), encoded by k141_125_67.
- ATP -> CAMP + Diphosphate in the cytosol. Adenylate cyclase (EC 4.6.1.1), no gene assigned.
- CAMP + H2O -> AMP + H+ in the cytosol. 3',5'-cyclic-nucleotide phosphodiesterase (EC 3.1.4.17, 3.1.4.53), encoded by k141_125_248.
- AMP + H2O -> Adenine + Alpha-D-Ribose 5-phosphate in the cytosol. AMP nucleosidase (EC 3.2.2.4), encoded by k141_31_48.
- Adenine + 5-Phospho-alpha-D-ribose 1-diphosphate -> AMP + Diphosphate in the cytosol. Adenine phosphoribosyltransferase (EC 2.4.2.7, 2.4.2.8), encoded by k141_125_68 or k141_15_439 or k141_30_10 or k141_54_71.
- Adenosine + Phosphate <-> Adenine + Alpha-D-Ribose 1-phosphate in the cytosol. Purine-nucleoside phosphorylase (Adenosine) (EC 2.4.2.1), encoded by k141_36_11 or k141_55_40.
- Deoxyadenosine + Phosphate <-> 2-Deoxy-D-ribose 1-phosphate + Adenine in the cytosol. Purine-nucleoside phosphorylase (Deoxyadenosine) (EC 2.4.2.1), encoded by k141_36_11 or k141_55_40.
- Deoxyuridine + Phosphate <-> 2-Deoxy-D-ribose 1-phosphate + Uracil in the cytosol. Deoxyuridine phosphorylase (EC 2.4.2.1, 2.4.2.2, 2.4.2.3, 2.4.2.4), encoded by k141_36_11 or k141_55_40.
- Deoxyguanosine + Phosphate <-> 2-Deoxy-D-ribose 1-phosphate + Guanine in the cytosol. Purine-nucleoside phosphorylase (Deoxyguanosine) (EC 2.4.2.1, 2.4.2.4), encoded by k141_36_11 or k141_55_40.
- Deoxyinosine + Phosphate <-> 2-Deoxy-D-ribose 1-phosphate + Hypoxanthine in the cytosol. Purine-nucleoside phosphorylase (Deoxyinosine) (EC 2.4.2.1, 2.4.2.4), encoded by k141_36_11 or k141_55_40.
- Phosphate + Thymidine <-> 2-Deoxy-D-ribose 1-phosphate + Thymine in the cytosol. Thymidine phosphorylase (EC 2.4.2.2, 2.4.2.4), encoded by k141_36_11.
- Hypoxanthine + 5-Phospho-alpha-D-ribose 1-diphosphate -> IMP + Diphosphate in the cytosol. Hypoxanthine phosphoribosyltransferase (Hypoxanthine) (EC 2.4.2.8), encoded by k141_125_68.
- H2O + IMP -> Inosine + Phosphate in the cytosol. 5'-nucleotidase (IMP) (EC 3.1.3.5, 3.1.3.99), encoded by k141_29_32.
- Inosine + Phosphate <-> Hypoxanthine + Alpha-D-Ribose 1-phosphate in the cytosol. Purine-nucleoside phosphorylase (Inosine) (EC 2.4.2.1, 2.4.2.15), encoded by k141_36_11 or k141_55_40.
- Guanosine + Phosphate <-> Guanine + Alpha-D-Ribose 1-phosphate in the cytosol. Purine-nucleoside phosphorylase (Guanosine) (EC 2.4.2.1, 2.4.2.15), encoded by k141_36_11 or k141_55_40.
- Guanine + H2O + H+ -> Ammonium + Xanthine in the cytosol. Guanine deaminase (EC 3.5.4.3), encoded by k141_78_55.
- Phosphate + Xanthosine <-> Alpha-D-Ribose 1-phosphate + Xanthine in the cytosol. Purine-nucleoside phosphorylase (Xanthosine) (EC 2.4.2.-, 2.4.2.1), encoded by k141_36_11.
- 5-Phospho-alpha-D-ribose 1-diphosphate + Xanthine -> Diphosphate + Xanthosine 5'-phosphate in the cytosol. Xanthine phosphoribosyltransferase (EC 2.4.2.22, 2.4.2.8), encoded by k141_125_68 or k141_30_10.
- H2O + Xanthosine 5'-phosphate -> Phosphate + Xanthosine in the cytosol. 5'-nucleotidase (XMP) (EC 3.1.3.5), encoded by k141_114_27 or k141_29_32 or k141_62_13.
- Guanine + 5-Phospho-alpha-D-ribose 1-diphosphate -> GMP + Diphosphate in the cytosol. Guanine phosphoribosyltransferase (EC 2.4.2.22, 2.4.2.7, 2.4.2.8), encoded by k141_125_68 or k141_15_439 or k141_54_71.
- ATP + GMP <-> ADP + GDP in the cytosol. Guanylate kinase (GMP:ATP) (EC 2.7.4.8), encoded by k141_90_132.
- GMP + H2O -> Guanosine + Phosphate in the cytosol. 5'-nucleotidase (GMP) (EC 3.1.3.5), encoded by k141_114_27 or k141_29_32 or k141_62_13.
- 5,6-dihydrouracil + NAD+ <-> H+ + NADH + Uracil in the cytosol. Dihydrouracil dehydrogenase (NAD) (EC 1.3.1.1), encoded by k141_125_145.
- 5-Phospho-alpha-D-ribose 1-diphosphate + Uracil -> Diphosphate + UMP in the cytosol. Uracil phosphoribosyltransferase (EC 2.4.2.9), encoded by k141_32_24.
- H2O + UMP -> Phosphate + Uridine in the cytosol. 5'-nucleotidase (UMP) (EC 3.1.3.5), encoded by k141_114_27 or k141_29_32.
- ATP + Uridine -> ADP + H+ + UMP in the cytosol. Uridine kinase  ATPUridine (EC 2.7.1.213, 2.7.1.48), encoded by k141_33_162 or k141_62_128.
- ATP + UMP <-> ADP + UDP in the cytosol. UMP kinase (EC 2.7.4.14, 2.7.4.22, 2.7.4.4), encoded by k141_125_147 or k141_44_90 or k141_90_78 or (k141_44_90 and k141_90_78).
- GTP + Uridine -> GDP + H+ + UMP in the cytosol. Uridine kinase (GTP:Uridine) (EC 2.7.1.48), encoded by k141_33_162 or k141_62_128.
- 2 ATP + H+ -> P1,P4-Bis(5'-adenosyl) tetraphosphate + Diphosphate in the cytosol. Ap4A synthetase (EC 2.7.7), encoded by k141_19_29 or k141_90_17.
- P1,P4-Bis(5'-adenosyl) tetraphosphate + H2O -> 2 ADP + 2 H+ in the cytosol. Ap4A hydrolase (EC 3.6.1.41), no gene assigned.
- ATP + H2O + H+ -> ITP + Ammonium in the cytosol. ATP amine hydrolysis (spontaneous) (EC 3.5.4.17, 3.5.4.18), spontaneous (no gene).
- AMP + ITP <-> ADP + IDP in the cytosol. Adentylate kinase (ITP), encoded by k141_125_67.
- H2O + ITP -> H+ + IDP + Phosphate in the cytosol. Nucleoside-triphosphatase (ITP) (EC 3.6.1.5), encoded by k141_44_82.
- H2O + ITP -> H+ + IMP + Diphosphate in the cytosol. Nucleoside triphosphate pyrophosphorylase (itp) (EC 3.6.1.-, 3.6.1.8, 3.6.1.9), encoded by k141_11_18 or k141_125_106.
- Cytosine + H2O + H+ -> Ammonium + Uracil in the cytosol. Cytosine deaminase (EC 3.5.4.1), encoded by k141_44_98.
- ATP + CMP <-> ADP + CDP in the cytosol. Cytidylate kinase (CMP) (EC 2.7.4.14, 2.7.4.25), encoded by k141_125_147 or k141_90_78.
- ATP + CDP <-> ADP + CTP in the cytosol. Nucleoside-diphosphate kinase (ATP:CDP) (EC 2.7.4.6), encoded by k141_125_67 or k141_26_9.
- CTP + H2O -> CDP + H+ + Phosphate in the cytosol. Nucleoside-triphosphatase (CTP) (EC 3.6.1.15, 3.6.1.5), encoded by k141_44_82.
- CDP + H+ + Phosphoenolpyruvate -> CTP + Pyruvate in the cytosol. Pyruvate kinase(4) (EC 2.7.1.40), encoded by k141_110_35.
- CTP + H2O -> CMP + H+ + Diphosphate in the cytosol. Nucleoside triphosphate pyrophosphorylase (ctp) (EC 3.6.1.65, 3.6.1.8, 3.6.1.9), encoded by k141_125_106 or k141_97_13.
- CTP + Reduced thioredoxin -> DCTP + H2O + Oxidized thioredoxin in the cytosol. Ribonucleoside triphosphate reductase  CTP (EC 1.17.4.2), encoded by k141_3_72 or k141_90_143.
- DCTP + H2O + H+ -> DUTP + Ammonium in the cytosol. DCTP deaminase (EC 3.5.4.13), encoded by k141_125_193.
- DUTP + H2O -> DUMP + H+ + Diphosphate in the cytosol. DUTP diphosphatase (EC 3.6.1.-, 3.6.1.23, 3.6.1.9), encoded by k141_125_106 or k141_128_72 or k141_15_251.
- DUMP + H2O -> Deoxyuridine + Phosphate in the cytosol. 5'-nucleotidase (dUMP) (EC 3.1.3.5, 3.1.3.89), encoded by k141_114_27.
- ATP + Deoxyuridine -> ADP + DUMP + H+ in the cytosol. Deoxyuridine kinase (ATP:Deoxyuridine) (EC 2.7.1.145, 2.7.1.21), encoded by k141_44_59.
- DUMP + 5,10-Methylenetetrahydrofolate -> 7,8-Dihydrofolate + DTMP in the cytosol. Thymidylate synthase (EC 2.1.1.45), encoded by k141_90_91.
- ATP + DTMP <-> ADP + DTDP in the cytosol. DTMP kinase (EC 2.7.4.12, 2.7.4.13, 2.7.4.9), no gene assigned.
- ATP + DTDP <-> ADP + DTTP in the cytosol. Nucleoside-diphosphate kinase (ATP:dTDP) (EC 2.7.4.6), encoded by k141_125_67 or k141_26_9.
- DTTP + H2O -> DTMP + H+ + Diphosphate in the cytosol. Nucleoside triphosphate pyrophosphorylase (dttp) (EC 3.6.1.19, 3.6.1.9), encoded by k141_125_106 or k141_52_46.
- DTMP + H2O -> Phosphate + Thymidine in the cytosol. 5'-nucleotidase (dTMP) (EC 3.1.3.35, 3.1.3.5, 3.1.3.89), encoded by k141_114_27 or k141_29_32.
- ATP + Thymidine -> ADP + DTMP + H+ in the cytosol. Thymidine kinase (ATP:thymidine) (EC 2.7.1.145, 2.7.1.21), encoded by k141_44_59.
- ATP + DUMP <-> ADP + DUDP in the cytosol. Uridylate kinase (dUMP) (EC 2.7.4.13, 2.7.4.4, 2.7.4.9), encoded by k141_44_90 or k141_90_78.
- ATP + DUDP <-> ADP + DUTP in the cytosol. Nucleoside-diphosphate kinase (ATP:dUDP) (EC 2.7.4.6), encoded by k141_125_67 or k141_26_9.
- ATP + DCDP <-> ADP + DCTP in the cytosol. Nucleoside-diphosphate kinase (ATP:dCDP) (EC 2.7.4.6), encoded by k141_125_67 or k141_26_9.
- DCTP + H2O -> DCMP + H+ + Diphosphate in the cytosol. Nucleoside triphosphate pyrophosphorylase (dctp) (EC 3.6.1.12, 3.6.1.65, 3.6.1.9), encoded by k141_125_106 or k141_97_13.
- ATP + DCMP <-> ADP + DCDP in the cytosol. Cytidylate kinase (dCMP) (EC 2.7.4.13, 2.7.4.14, 2.7.4.25), encoded by k141_90_78.
- DCMP + H2O -> Deoxycytidine + Phosphate in the cytosol. 5'-nucleotidase (dCMP) (EC 3.1.3.5, 3.1.3.89), encoded by k141_114_27 or k141_29_32.
- Deoxycytidine + H2O + H+ -> Deoxyuridine + Ammonium in the cytosol. Deoxycytidine deaminase (EC 3.5.4.5), encoded by k141_125_193.
- CTP + Flavodoxin (reduced) - obsolete -> DCTP + Flavodoxin (oxidized) - obsolete + H2O in the cytosol. Ribonucleoside-triphosphate reductase (CTP) (flavodoxin), encoded by (k141_19_88 and k141_90_143) or (k141_78_62 and k141_90_143).
- CDP + Reduced thioredoxin -> DCDP + H2O + Oxidized thioredoxin in the cytosol. Ribonucleoside-diphosphate reductase (CDP) (EC 1.17.4.1), encoded by k141_19_166 or k141_33_197 or k141_37_14 or k141_3_72.
- 2 GTP -> Cyclic diguanosine monophosphate + 2 Diphosphate in the cytosol. Diguanylate cyclase, encoded by k141_17_158 or k141_19_81 or k141_40_6 or k141_60_23 or k141_77_76.
- GTP + 2 H2O -> GMP + 2 H+ + 2 Phosphate in the cytosol. GTP diphosphohydrolase (EC 3.6.1.5), encoded by k141_29_27.
- GTP + H2O + H+ -> Ammonium + XTP in the cytosol. GTP amine hydrolysis (spontaneous), spontaneous (no gene).
- H2O + XTP -> H+ + Diphosphate + Xanthosine 5'-phosphate in the cytosol. Nucleoside triphosphate pyrophosphorylase (xtp) (EC 3.6.1.-, 3.6.1.66), encoded by k141_11_18 or k141_125_106.
- GTP -> 3',5'-Cyclic GMP + Diphosphate in the cytosol. Guanylate cyclase (EC 4.6.1.1, 4.6.1.2), encoded by k141_77_55.
- 3',5'-Cyclic GMP + H2O -> GMP + H+ in the cytosol. 3',5'-cyclic-nucleotide phosphodiesterase (EC 3.1.4.17, 3.1.4.35), encoded by k141_125_248.
- 5-Phosphoguanylyl(3->5)guanosine + H2O -> 2 GMP + H+ in the cytosol. Linear diguanylate phosphodiesterase, no gene assigned.
- ATP + GDP <-> ADP + GTP in the cytosol. Nucleoside-diphosphate kinase (ATP:GDP) (EC 2.7.4.6), encoded by k141_125_67 or k141_26_9.
- ATP + UDP <-> ADP + UTP in the cytosol. Nucleoside-diphosphate kinase (ATP:UDP) (EC 2.7.4.6), encoded by k141_125_67 or k141_26_9.
- H2O + UTP -> H+ + Diphosphate + UMP in the cytosol. Nucleoside triphosphate pyrophosphorylase (utp) (EC 3.6.1.8, 3.6.1.9), encoded by k141_125_106 or k141_52_46.
- Reduced thioredoxin + UTP -> DUTP + H2O + Oxidized thioredoxin in the cytosol. Ribonucleoside triphosphate reductase  UTP (EC 1.17.4.2), encoded by k141_3_72 or k141_90_143.
- Flavodoxin (reduced) - obsolete + UTP -> DUTP + Flavodoxin (oxidized) - obsolete + H2O in the cytosol. Ribonucleoside-triphosphate reductase (UTP) (flavodoxin), encoded by (k141_19_88 and k141_90_143) or (k141_78_62 and k141_90_143).
- ATP + H+ + Nicotinate D-ribonucleotide <-> Deamino-NAD+ + Diphosphate in the cytosol. Nicotinate-nucleotide adenylyltransferase (EC 2.7.7.1, 2.7.7.18), encoded by k141_90_130.
- H2O + Xanthosine 5'-phosphate -> Phosphate + Xanthosine in the periplasm. 5'-nucleotidase (XMP) (EC 3.1.3.5), encoded by k141_62_13.
- H2O + IMP -> Inosine + Phosphate in the periplasm. 5'-nucleotidase (IMP) (EC 3.1.3.5, 3.1.3.99), encoded by k141_62_13.
- DIMP C10H12N4O7P + H2O -> Deoxyinosine + Phosphate in the periplasm. 5'-nucleotidase (dIMP) (periplasm), encoded by k141_62_13.
- DUMP + H2O -> Deoxyuridine + Phosphate in the periplasm. 5'-nucleotidase (dUMP) (EC 3.1.3.5, 3.1.3.89), encoded by k141_62_13.
- H2O + UMP -> Phosphate + Uridine in the periplasm. 5'-nucleotidase (UMP) (EC 3.1.3.5), encoded by k141_62_13.
- DCMP + H2O -> Deoxycytidine + Phosphate in the periplasm. 5'-nucleotidase (dCMP) (EC 3.1.3.5, 3.1.3.89), encoded by k141_62_13.
- CMP + H2O -> Cytidine + Phosphate in the cytosol. 5'-nucleotidase (CMP) (EC 3.1.3.5, 3.1.3.91), encoded by k141_114_27 or k141_29_32.
- Cytidine + H2O + H+ -> Ammonium + Uridine in the cytosol. Cytidine deaminase (EC 3.5.4.5), encoded by k141_72_4.
- ATP + Cytidine -> ADP + CMP + H+ in the cytosol. ATP:cytidine 5'-phosphotransferase (EC 2.7.1.213, 2.7.1.48), encoded by k141_33_162 or k141_62_128.
- Cytidine + GTP -> CMP + GDP + H+ in the cytosol. Cytidine kinase (GTP) (EC 2.7.1.213, 2.7.1.48), encoded by k141_33_162 or k141_62_128.
- DTMP + H2O -> Phosphate + Thymidine in the periplasm. 5'-nucleotidase (dTMP) (EC 3.1.3.35, 3.1.3.5, 3.1.3.89), encoded by k141_62_13.
- DAMP + H2O -> Deoxyadenosine + Phosphate in the periplasm. 5'-nucleotidase (dAMP) (EC 3.1.3.5, 3.1.3.89), encoded by k141_62_13.
- AMP + H2O -> Adenosine + Phosphate in the cytosol. 5'-nucleotidase (AMP) (EC 3.1.3.5), encoded by k141_114_27 or k141_29_32 or k141_62_13.
- Adenosine + H2O + H+ -> Inosine + Ammonium in the cytosol. Adenosine deaminase (EC 3.5.4.4), encoded by k141_44_98.
- Adenosine + ATP -> ADP + AMP + H+ in the cytosol. Adenosine kinase (EC 2.7.1.20, 2.7.1.74), encoded by k141_125_67 or k141_32_32.
- DGMP + H2O -> Deoxyguanosine + Phosphate in the periplasm. 5'-nucleotidase (dGMP) (EC 3.1.3.5, 3.1.3.89), encoded by k141_62_13.
- GTP + H2O -> GDP + H+ + Phosphate in the cytosol. Nucleoside-triphosphatase (GTP) (EC 3.6.1.15, 3.6.1.5, 3.6.5.1, 3.6.5.2, 3.6.5.3, 3.6.5.4, 3.6.5.5, 3.6.5.6), encoded by k141_131_42 or k141_15_302 or k141_29_50 or k141_44_74 or k141_44_82 or (k141_11_18 and k141_131_30 and k141_131_42 and k141_3_11).
- GTP + H2O -> GMP + H+ + Diphosphate in the cytosol. Nucleoside triphosphate pyrophosphorylase (gtp) (EC 3.6.1.-, 3.6.1.8, 3.6.1.9), encoded by k141_125_106 or k141_32_49.
- ATP + H2O -> AMP + H+ + Diphosphate in the cytosol. Nucleoside triphosphate pyrophosphorylase (atp) (EC 3.6.1.8, 3.6.1.9), encoded by k141_125_106.
- GTP + H2O -> Guanosine + Inorganic triphosphate in the cytosol. Nucleoside triphosphate tripolyhydrolase, encoded by k141_15_252.
- H+ + Phosphoenolpyruvate + UDP -> Pyruvate + UTP in the cytosol. Pyruvate kinase(2) (EC 2.7.1.40), encoded by k141_110_35.
- GDP + H+ + Phosphoenolpyruvate -> GTP + Pyruvate in the cytosol. Pyruvate kinase(3) (EC 2.7.1.40), encoded by k141_110_35.
- ADP + Reduced thioredoxin -> DADP + H2O + Oxidized thioredoxin in the cytosol. Ribonucleoside-diphosphate reductase (ADP) (EC 1.17.4.1), encoded by k141_19_166 or k141_33_197 or k141_37_14 or k141_3_72.
- ATP + DAMP <-> ADP + DADP in the cytosol. Deoxyadenylate kinase (EC 2.7.4.11, 2.7.4.13, 2.7.4.3), encoded by k141_125_67.
- ATP + DADP <-> ADP + DATP in the cytosol. Nucleoside-diphosphate kinase (ATP:dADP) (EC 2.7.4.6), encoded by k141_125_67 or k141_26_9.
- DATP + H2O + H+ -> DITP(4-) + Ammonium in the cytosol. DATP amine hydrolysis (spontaneous), spontaneous (no gene).
- DITP(4-) + H2O -> DIDP; 2'-deoxyinosine-5'-diphosphate(3-) + H+ + Phosphate in the cytosol. Nucleoside-triphosphatase (dITP), encoded by k141_11_18.
- DITP(4-) + H2O -> DIMP C10H12N4O7P + H+ + Diphosphate in the cytosol. Nucleoside triphosphate pyrophosphorylase (ditp) (EC 3.6.1.-, 3.6.1.66), encoded by k141_11_18 or k141_125_106.
- DIMP C10H12N4O7P + H2O -> Deoxyinosine + Phosphate in the cytosol. 5'-nucleotidase (dIMP), no gene assigned.
- DATP + H2O -> DAMP + H+ + Diphosphate in the cytosol. Nucleoside triphosphate pyrophosphorylase (datp) (EC 3.6.1.19, 3.6.1.9), encoded by k141_125_106.
- DAMP + H2O -> Deoxyadenosine + Phosphate in the cytosol. 5'-nucleotidase (dAMP) (EC 3.1.3.5, 3.1.3.89), encoded by k141_114_27 or k141_29_32 or k141_62_13.
- Deoxyadenosine + H2O + H+ -> Deoxyinosine + Ammonium in the cytosol. Deoxyadenosine deaminase (EC 3.5.4.4), encoded by k141_44_98.
- GDP + Reduced thioredoxin -> DGDP + H2O + Oxidized thioredoxin in the cytosol. Ribonucleoside-diphosphate reductase (GDP) (EC 1.17.4.1), encoded by k141_19_166 or k141_33_197 or k141_37_14 or k141_3_72.
- ATP + DGMP <-> ADP + DGDP in the cytosol. Deoxyguanylate kinase (dGMP:ATP) (EC 2.7.4.12, 2.7.4.13, 2.7.4.8), encoded by k141_90_132.
- ATP + DGDP <-> ADP + DGTP in the cytosol. Nucleoside-diphosphate kinase (ATP:dGDP) (EC 2.7.4.6), encoded by k141_125_67 or k141_26_9.
- DGTP + H2O -> DGMP + H+ + Diphosphate in the cytosol. Nucleoside triphosphate pyrophosphorylase (dgtp) (EC 3.6.1.-, 3.6.1.19, 3.6.1.9), encoded by k141_125_106 or k141_32_49.
- DGMP + H2O -> Deoxyguanosine + Phosphate in the cytosol. 5'-nucleotidase (dGMP) (EC 3.1.3.5, 3.1.3.89), encoded by k141_114_27 or k141_29_32 or k141_62_13.
- DGTP + H2O -> Deoxyguanosine + Inorganic triphosphate in the cytosol. Nucleoside triphosphate tripolyhydrolase (EC 3.1.5.1), encoded by k141_15_252.
- Reduced thioredoxin + UDP -> DUDP + H2O + Oxidized thioredoxin in the cytosol. Ribonucleoside-diphosphate reductase (UDP) (EC 1.17.4.1), encoded by k141_19_166 or k141_33_197 or k141_37_14 or k141_3_72.
- ATP + Reduced thioredoxin -> DATP + H2O + Oxidized thioredoxin in the cytosol. Ribonucleoside triphosphate reductase  ATP (EC 1.17.4.2), encoded by k141_3_72 or k141_90_143.
- ATP + Flavodoxin (reduced) - obsolete -> DATP + Flavodoxin (oxidized) - obsolete + H2O in the cytosol. Ribonucleoside-triphosphate reductase (ATP) (flavodoxin), encoded by (k141_19_88 and k141_90_143) or (k141_78_62 and k141_90_143).
- GTP + Reduced thioredoxin -> DGTP + H2O + Oxidized thioredoxin in the cytosol. Ribonucleoside triphosphate reductase  GTP (EC 1.17.4.2), encoded by k141_3_72 or k141_90_143.
- Flavodoxin (reduced) - obsolete + GTP -> DGTP + Flavodoxin (oxidized) - obsolete + H2O in the cytosol. Ribonucleoside-triphosphate reductase (GTP) (flavodoxin), encoded by (k141_19_88 and k141_90_143) or (k141_78_62 and k141_90_143).